Cardiolipin Biosynthesis CL(13:0/13:0/i-13:0/i-20:0) (SMP0303346)

Organism: Mus musculus
Category: Metabolite Pathway / Metabolic

Description:
Cardiolipin (CL) is an important component of the inner mitochondrial membrane where it constitutes about 20% of the total lipid composition. It is essential for the optimal function of numerous enzymes that are involved in mitochondrial energy metabolism (Wikipedia). Cardiolipin biosynthesis occurs mainly in the mitochondria, but there also exists an alternative synthesis route for CDP-diacylglycerol that takes place in the endoplasmic reticulum. This second route may supplement this pathway. All membrane-localized enzymes are coloured dark green in the image. First, dihydroxyacetone phosphate (or glycerone phosphate) from glycolysis is used by the cytosolic enzyme glycerol-3-phosphate dehydrogenase [NAD(+)] to synthesize sn-glycerol 3-phosphate. Second, the mitochondrial outer membrane enzyme glycerol-3-phosphate acyltransferase esterifies an acyl-group to the sn-1 position of sn-glycerol 3-phosphate to form 1-acyl-sn-glycerol 3-phosphate (lysophosphatidic acid or LPA). Third, the enzyme 1-acyl-sn-glycerol-3-phosphate acyltransferase converts LPA into phosphatidic acid (PA or 1,2-diacyl-sn-glycerol 3-phosphate) by esterifying an acyl-group to the sn-2 position of the glycerol backbone. PA is then transferred to the inner mitochondrial membrane to continue cardiolipin synthesis. Fourth, magnesium-dependent phosphatidate cytidylyltransferase catalyzes the conversion of PA into CDP-diacylglycerol. Fifth, CDP-diacylglycerol--glycerol-3-phosphate 3-phosphatidyltransferase synthesizes phosphatidylglycerophosphate (PGP). Sixth, phosphatidylglycerophosphatase and protein-tyrosine phosphatase dephosphorylates PGP to form phosphatidylglycerol (PG). Last, cardiolipin synthase catalyzes the synthesis of cardiolipin by transferring a phosphatidyl group from a second CDP-diacylglycerol to PG. It requires a divalent metal cation cofactor.

Proteins:
Glycerol-3-phosphate dehydrogenase [NAD(+)], cytoplasmic (Gpd1, P13707); Glycerol-3-phosphate dehydrogenase [NAD(+)], cytoplasmic (Gpd1, Q5DTS5); 1-Acyl-sn-glycerol-3-phosphate acyltransferase epsilon (Agpat5, Q9D1E8); 1-acyl-sn-glycerol-3-phosphate acyltransferase epsilon (Agpat5, Q8CGN6); Phosphatidate cytidylyltransferase 2 (Cds2, Q99L43); Phosphatidate cytidylyltransferase 2 (Cds2, Q6NSU1); CDP-diacylglycerol--glycerol-3-phosphate 3-phosphatidyltransferase, mitochondrial (Pgs1, Q8BHF7); CDP-diacylglycerol--glycerol-3-phosphate 3-phosphatidyltransferase, mitochondrial (Pgs1, Q8R4R7); Phosphatidylglycerophosphatase and protein-tyrosine phosphatase 1 (Ptpmt1, Q66GT5); Phosphatidylglycerophosphatase and protein-tyrosine phosphatase 1 (Ptpmt1, Q9D622); Glycerol-3-phosphate acyltransferase; Cardiolipin synthase

Genes in the diagram:
Gpam, Crls1

Metabolites:
CDP-DG(i-13:0/i-20:0); Coenzyme A; Cytidine monophosphate; Cytidine triphosphate; Dihydroxyacetone phosphate; Glycerol 3-phosphate; Hydrogen Ion; NAD; NADH; PG(16:0/16:0); Phosphate; Pyrophosphate; Tridecanoyl-CoA; Water

Reactions among these elements:
1. Dihydroxyacetone phosphate + NADH => Glycerol 3-phosphate + NAD; catalyst: Glycerol-3-phosphate dehydrogenase [NAD(+)], cytoplasmic (Gpd1)

References:
PMID 3027100, PMID 3755721, PMID 3015943, PMID 1721057, PMID 16682971, PMID 16141072